EMBL GEMs Rhodopseudomonas palustris BisB18: Nucleotide Salvage Pathway
Organism: Rhodopseudomonas palustris BisB18
93 reactions and 44 genes.
The model file names no subsystems; reactions are grouped by the subsystem or pathway that their identifiers have in BiGG, VMH, KEGG or MetaCyc, so a group may be only a fragment of its pathway.

- AMP + ATP <-> 2 ADP in the cytosol. Adenylate kinase (EC 2.7.4.3), encoded by WP_011473854.1.
- AMP + GTP <-> ADP + GDP in the cytosol. Adentylate kinase (GTP) (EC 2.7.4.4), encoded by WP_011473854.1.
- ATP -> CAMP + Diphosphate in the cytosol. Adenylate cyclase (EC 4.6.1.1), no gene assigned.
- CAMP + H2O -> AMP + H+ in the cytosol. 3',5'-cyclic-nucleotide phosphodiesterase (EC 3.1.4.53), encoded by WP_011470976.1 or WP_011471736.1 or WP_011474215.1.
- Adenine + 5-Phospho-alpha-D-ribose 1-diphosphate -> AMP + Diphosphate in the cytosol. Adenine phosphoribosyltransferase (EC 2.4.2.8), encoded by WP_041802201.1.
- ATP + H+ + H2O -> ITP + Ammonium in the cytosol. ATP amine hydrolysis (spontaneous) (EC 3.5.4.18), spontaneous (no gene).
- AMP + ITP <-> ADP + IDP in the cytosol. Adentylate kinase (ITP), encoded by WP_011473854.1.
- H2O + ITP -> H+ + IMP + Diphosphate in the cytosol. Nucleoside triphosphate pyrophosphorylase (itp) (EC 3.6.1.8), encoded by WP_011470807.1.
- H2O + IMP -> Inosine + Phosphate in the cytosol. 5'-nucleotidase (IMP) (EC 3.1.3.5), encoded by WP_011472967.1.
- ATP + Inosine -> ADP + H+ + IMP in the cytosol. Insosine kinase (EC 2.7.1.73), no gene assigned.
- Cytosine + H+ + H2O -> Ammonium + Uracil in the cytosol. Cytosine deaminase (EC 3.5.4.1), encoded by WP_011471386.1.
- Deoxyuridine + Phosphate <-> 2-Deoxy-D-ribose 1-phosphate + Uracil in the cytosol. Deoxyuridine phosphorylase (EC 2.4.2.4), encoded by WP_011474496.1.
- Deoxyguanosine + Phosphate <-> 2-Deoxy-D-ribose 1-phosphate + Guanine in the cytosol. Purine-nucleoside phosphorylase (Deoxyguanosine) (EC 2.4.2.4), no gene assigned.
- Deoxyinosine + Phosphate <-> 2-Deoxy-D-ribose 1-phosphate + Hypoxanthine in the cytosol. Purine-nucleoside phosphorylase (Deoxyinosine) (EC 2.4.2.4), no gene assigned.
- Phosphate + Thymidine <-> 2-Deoxy-D-ribose 1-phosphate + Thymine in the cytosol. Thymidine phosphorylase (EC 2.4.2.4), encoded by WP_011474496.1.
- H2O + Hypoxanthine + NAD+ -> H+ + NADH + Xanthine in the cytosol. Hypoxanthine dehydrogenase (EC 1.17.1.4), encoded by WP_011472102.1 or WP_011475037.1.
- H2O + NAD+ + Xanthine -> H+ + NADH + Urate in the cytosol. Xanthine dehydrogenase (EC 1.17.1.4), encoded by WP_011472102.1 or WP_011475037.1.
- 5-Phospho-alpha-D-ribose 1-diphosphate + Xanthine -> Diphosphate + Xanthosine 5'-phosphate in the cytosol. Xanthine phosphoribosyltransferase (EC 2.4.2.8), encoded by WP_011473587.1.
- H2O + Xanthosine 5'-phosphate -> Phosphate + Xanthosine in the cytosol. 5'-nucleotidase (XMP) (EC 3.1.3.5), encoded by WP_011472967.1.
- H2O + Xanthosine -> D-Ribose + Xanthine in the cytosol. Xanthosine hydrolase (EC 3.2.2.1), no gene assigned.
- Hypoxanthine + 5-Phospho-alpha-D-ribose 1-diphosphate -> IMP + Diphosphate in the cytosol. Hypoxanthine phosphoribosyltransferase (Hypoxanthine) (EC 2.4.2.8), encoded by WP_011473587.1.
- Guanine + 5-Phospho-alpha-D-ribose 1-diphosphate -> GMP + Diphosphate in the cytosol. Guanine phosphoribosyltransferase (EC 2.4.2.8), encoded by WP_011473587.1.
- ATP + GMP <-> ADP + GDP in the cytosol. Guanylate kinase (GMP:ATP) (EC 2.7.4.8), encoded by WP_011472756.1.
- GMP + H2O -> Guanosine + Phosphate in the cytosol. 5'-nucleotidase (GMP) (EC 3.1.3.5), encoded by WP_011472967.1.
- ATP + Guanosine -> ADP + GMP + H+ in the cytosol. Guanosine kinase (EC 2.7.1.73), no gene assigned.
- ATP + CMP <-> ADP + CDP in the cytosol. Cytidylate kinase (CMP) (EC 2.7.4.25), encoded by WP_011470881.1.
- ATP + CDP <-> ADP + CTP in the cytosol. Nucleoside-diphosphate kinase (ATP:CDP) (EC 2.7.4.6), encoded by WP_011472769.1.
- CTP + H2O -> CMP + H+ + Diphosphate in the cytosol. Nucleoside triphosphate pyrophosphorylase (ctp) (EC 3.6.1.8), encoded by WP_011471006.1 or WP_011473196.1.
- CTP + Reduced thioredoxin -> DCTP + H2O + Oxidized thioredoxin in the cytosol. Ribonucleoside triphosphate reductase  CTP (EC 1.17.4.2), encoded by WP_011473944.1.
- DCTP + H+ + H2O -> DUTP + Ammonium in the cytosol. DCTP deaminase (EC 3.5.4.13), encoded by WP_011471992.1.
- DUTP + H2O -> DUMP + H+ + Diphosphate in the cytosol. DUTP diphosphatase (EC 3.6.1.23), encoded by WP_011470864.1.
- DUMP + H2O -> Deoxyuridine + Phosphate in the cytosol. 5'-nucleotidase (dUMP) (EC 3.1.3.89), encoded by WP_011472967.1.
- ATP + Deoxyuridine -> ADP + DUMP + H+ in the cytosol. Deoxyuridine kinase (ATP:Deoxyuridine) (EC 2.7.1.21), no gene assigned.
- DUMP + 5,10-Methylenetetrahydrofolate -> 7,8-Dihydrofolate + DTMP in the cytosol. Thymidylate synthase (EC 2.1.1.45), encoded by WP_011473697.1.
- ATP + DTMP <-> ADP + DTDP in the cytosol. DTMP kinase (EC 2.7.4.9), encoded by WP_011473148.1.
- ATP + DTDP <-> ADP + DTTP in the cytosol. Nucleoside-diphosphate kinase (ATP:dTDP) (EC 2.7.4.6), encoded by WP_011472769.1.
- DTTP + H2O -> DTMP + H+ + Diphosphate in the cytosol. Nucleoside triphosphate pyrophosphorylase (dttp) (EC 3.6.1.19), encoded by WP_011473196.1.
- DTMP + H2O -> Phosphate + Thymidine in the cytosol. 5'-nucleotidase (dTMP) (EC 3.1.3.89), encoded by WP_011472967.1.
- ATP + DUMP <-> ADP + DUDP in the cytosol. Uridylate kinase (dUMP) (EC 2.7.4.9), encoded by WP_011472886.1.
- ATP + DUDP <-> ADP + DUTP in the cytosol. Nucleoside-diphosphate kinase (ATP:dUDP) (EC 2.7.4.6), encoded by WP_011472769.1.
- ATP + DCDP <-> ADP + DCTP in the cytosol. Nucleoside-diphosphate kinase (ATP:dCDP) (EC 2.7.4.6), encoded by WP_011472769.1.
- DCTP + H2O -> DCMP + H+ + Diphosphate in the cytosol. Nucleoside triphosphate pyrophosphorylase (dctp) (EC 3.6.1.65), encoded by WP_011471006.1 or WP_011473196.1.
- ATP + DCMP <-> ADP + DCDP in the cytosol. Cytidylate kinase (dCMP) (EC 2.7.4.25), encoded by WP_011470881.1.
- DCMP + H2O -> Deoxycytidine + Phosphate in the cytosol. 5'-nucleotidase (dCMP) (EC 3.1.3.89), encoded by WP_011472967.1.
- Deoxycytidine + H+ + H2O -> Deoxyuridine + Ammonium in the cytosol. Deoxycytidine deaminase (EC 3.5.4.5), encoded by WP_011475203.1.
- CDP + Reduced thioredoxin -> DCDP + H2O + Oxidized thioredoxin in the cytosol. Ribonucleoside-diphosphate reductase (CDP) (EC 1.17.4.1), encoded by WP_011470871.1 or WP_011472830.1 or (WP_011473946.1 and WP_080507398.1).
- 2 GTP -> 2 Diphosphate + Cyclic diguanosine monophosphate in the cytosol. Diguanylate cyclase, encoded by WP_011471066.1 or WP_011471245.1 or WP_011471305.1 or WP_011472609.1 or WP_011473557.1 or WP_011473738.1 or WP_011473951.1 or WP_011474366.1 or WP_080507389.1.
- GTP + H+ + H2O -> Ammonium + XTP in the cytosol. GTP amine hydrolysis (spontaneous), spontaneous (no gene).
- H2O + XTP -> H+ + Diphosphate + Xanthosine 5'-phosphate in the cytosol. Nucleoside triphosphate pyrophosphorylase (xtp) (EC 3.6.1.66), encoded by WP_011470807.1.
- H2O + 5-Phosphoguanylyl(3->5)guanosine -> 2 GMP + H+ in the cytosol. Linear diguanylate phosphodiesterase, no gene assigned.
- ATP + GDP <-> ADP + GTP in the cytosol. Nucleoside-diphosphate kinase (ATP:GDP) (EC 2.7.4.6), encoded by WP_011472769.1.
- ATP + UDP <-> ADP + UTP in the cytosol. Nucleoside-diphosphate kinase (ATP:UDP) (EC 2.7.4.6), encoded by WP_011472769.1.
- H2O + UTP -> H+ + Diphosphate + UMP in the cytosol. Nucleoside triphosphate pyrophosphorylase (utp) (EC 3.6.1.8), encoded by WP_011473196.1.
- H2O + UMP -> Phosphate + Uridine in the cytosol. 5'-nucleotidase (UMP) (EC 3.1.3.5), encoded by WP_011471291.1 or WP_011472967.1.
- ATP + UMP <-> ADP + UDP in the cytosol. UMP kinase (EC 2.7.4.4), encoded by WP_011470881.1 or WP_011472886.1.
- Reduced thioredoxin + UTP -> DUTP + H2O + Oxidized thioredoxin in the cytosol. Ribonucleoside triphosphate reductase  UTP (EC 1.17.4.2), encoded by WP_011473944.1.
- ATP + H+ + Nicotinate D-ribonucleotide <-> Deamino-NAD+ + Diphosphate in the cytosol. Nicotinate-nucleotide adenylyltransferase (EC 2.7.7.18), encoded by WP_011470645.1.
- H2O + Xanthosine 5'-phosphate -> Phosphate + Xanthosine in the periplasm. 5'-nucleotidase (XMP) (EC 3.1.3.5), encoded by WP_011471620.1.
- H2O + IMP -> Inosine + Phosphate in the periplasm. 5'-nucleotidase (IMP) (EC 3.1.3.5), encoded by WP_011471620.1.
- H2O + UMP -> Phosphate + Uridine in the periplasm. 5'-nucleotidase (UMP) (EC 3.1.3.5), encoded by WP_011471620.1.
- DCMP + H2O -> Deoxycytidine + Phosphate in the periplasm. 5'-nucleotidase (dCMP) (EC 3.1.3.89), encoded by WP_011471620.1.
- CMP + H2O -> Cytidine + Phosphate in the cytosol. 5'-nucleotidase (CMP) (EC 3.1.3.91), encoded by WP_011471291.1 or WP_011472967.1.
- Cytidine + H+ + H2O -> Ammonium + Uridine in the cytosol. Cytidine deaminase (EC 3.5.4.5), encoded by WP_011475203.1.
- CMP + H2O -> Cytidine + Phosphate in the periplasm. 5'-nucleotidase (CMP) (EC 3.1.3.91), encoded by WP_011471620.1.
- DTMP + H2O -> Phosphate + Thymidine in the periplasm. 5'-nucleotidase (dTMP) (EC 3.1.3.89), encoded by WP_011471620.1.
- DAMP + H2O -> Deoxyadenosine + Phosphate in the periplasm. 5'-nucleotidase (dAMP) (EC 3.1.3.89), encoded by WP_011471620.1.
- AMP + H2O -> Adenosine + Phosphate in the cytosol. 5'-nucleotidase (AMP) (EC 3.1.3.5), encoded by WP_011472967.1.
- Adenosine + H+ + H2O -> Inosine + Ammonium in the cytosol. Adenosine deaminase (EC 3.5.4.4), encoded by WP_011474635.1.
- Adenosine + ATP -> ADP + AMP + H+ in the cytosol. Adenosine kinase (EC 2.7.1.74), encoded by WP_011470940.1 or WP_011473854.1.
- AMP + H2O -> Adenosine + Phosphate in the periplasm. 5'-nucleotidase (AMP) (EC 3.1.3.5), encoded by WP_011471620.1.
- DGMP + H2O -> Deoxyguanosine + Phosphate in the periplasm. 5'-nucleotidase (dGMP) (EC 3.1.3.89), encoded by WP_011471620.1.
- GMP + H2O -> Guanosine + Phosphate in the periplasm. 5'-nucleotidase (GMP) (EC 3.1.3.5), encoded by WP_011471620.1.
- GTP + H2O -> GMP + H+ + Diphosphate in the cytosol. Nucleoside triphosphate pyrophosphorylase (gtp) (EC 3.6.1.8), encoded by WP_011471006.1 or WP_011473196.1.
- ATP + H2O -> AMP + H+ + Diphosphate in the cytosol. Nucleoside triphosphate pyrophosphorylase (atp) (EC 3.6.1.8), encoded by WP_011473196.1.
- ADP + Reduced thioredoxin -> DADP + H2O + Oxidized thioredoxin in the cytosol. Ribonucleoside-diphosphate reductase (ADP) (EC 1.17.4.1), encoded by WP_011470871.1 or WP_011472830.1 or (WP_011473946.1 and WP_080507398.1).
- ATP + DAMP <-> ADP + DADP in the cytosol. Deoxyadenylate kinase (EC 2.7.4.3), encoded by WP_011471398.1 or WP_011473854.1.
- ATP + DADP <-> ADP + DATP in the cytosol. Nucleoside-diphosphate kinase (ATP:dADP) (EC 2.7.4.6), encoded by WP_011472769.1.
- DATP + H+ + H2O -> DITP + Ammonium in the cytosol. DATP amine hydrolysis (spontaneous), spontaneous (no gene).
- DITP + H2O -> DIMP + H+ + Diphosphate in the cytosol. Nucleoside triphosphate pyrophosphorylase (ditp) (EC 3.6.1.66), encoded by WP_011470807.1.
- DIMP + H2O -> Deoxyinosine + Phosphate in the cytosol. 5'-nucleotidase (dIMP), encoded by WP_011472967.1.
- DATP + H2O -> DAMP + H+ + Diphosphate in the cytosol. Nucleoside triphosphate pyrophosphorylase (datp) (EC 3.6.1.19), encoded by WP_011473196.1.
- DAMP + H2O -> Deoxyadenosine + Phosphate in the cytosol. 5'-nucleotidase (dAMP) (EC 3.1.3.89), encoded by WP_011472967.1.
- Deoxyadenosine + H+ + H2O -> Deoxyinosine + Ammonium in the cytosol. Deoxyadenosine deaminase (EC 3.5.4.4), encoded by WP_011474635.1.
- GDP + Reduced thioredoxin -> DGDP + H2O + Oxidized thioredoxin in the cytosol. Ribonucleoside-diphosphate reductase (GDP) (EC 1.17.4.1), encoded by WP_011470871.1 or WP_011472830.1 or (WP_011473946.1 and WP_080507398.1).
- ATP + DGMP <-> ADP + DGDP in the cytosol. Deoxyguanylate kinase (dGMP:ATP) (EC 2.7.4.8), encoded by WP_011472756.1.
- ATP + DGDP <-> ADP + DGTP in the cytosol. Nucleoside-diphosphate kinase (ATP:dGDP) (EC 2.7.4.6), encoded by WP_011472769.1.
- DGTP + H2O -> DGMP + H+ + Diphosphate in the cytosol. Nucleoside triphosphate pyrophosphorylase (dgtp) (EC 3.6.1.19), encoded by WP_011471006.1 or WP_011473196.1.
- DGMP + H2O -> Deoxyguanosine + Phosphate in the cytosol. 5'-nucleotidase (dGMP) (EC 3.1.3.89), encoded by WP_011472967.1.
- DGTP + H2O -> Deoxyguanosine + Inorganic triphosphate in the cytosol. Nucleoside triphosphate tripolyhydrolase (EC 3.1.5.1), encoded by WP_041801764.1.
- Reduced thioredoxin + UDP -> DUDP + H2O + Oxidized thioredoxin in the cytosol. Ribonucleoside-diphosphate reductase (UDP) (EC 1.17.4.1), encoded by WP_011470871.1 or WP_011472830.1 or (WP_011473946.1 and WP_080507398.1).
- ATP + Reduced thioredoxin -> DATP + H2O + Oxidized thioredoxin in the cytosol. Ribonucleoside triphosphate reductase  ATP (EC 1.17.4.2), encoded by WP_011473944.1.
- GTP + Reduced thioredoxin -> DGTP + H2O + Oxidized thioredoxin in the cytosol. Ribonucleoside triphosphate reductase  GTP (EC 1.17.4.2), encoded by WP_011473944.1.
- GTP + Flavodoxin (reduced) - obsolete -> DGTP + H2O + Flavodoxin (oxidized) - obsolete in the cytosol. Ribonucleoside-triphosphate reductase (GTP) (flavodoxin), no gene assigned.

Genes: WP_011474635.1, WP_011473854.1, WP_011470940.1, WP_041802201.1, WP_011471386.1, WP_011475203.1, WP_011470881.1, WP_011471398.1, WP_011471992.1, WP_011472756.1, WP_011471066.1, WP_011471245.1, WP_011471305.1, WP_011472609.1, WP_011473557.1, WP_011473738.1, WP_011473951.1, WP_011474366.1, WP_080507389.1, WP_011473148.1, WP_011474496.1, WP_011470864.1, WP_011473587.1, WP_011472102.1, WP_011475037.1, WP_011472769.1, WP_011470645.1, WP_011472967.1, WP_011471620.1, WP_011471291.1, WP_011471006.1, WP_011473196.1, WP_011470807.1, WP_041801764.1, WP_011470976.1, WP_011471736.1, WP_011474215.1, WP_011470871.1, WP_011472830.1, WP_011473946.1, WP_080507398.1, WP_011473944.1, WP_011473697.1, WP_011472886.1